Path2Models BMID000000142081: Lipopolysaccharide biosynthesis
Organism: secondary endosymbiont of Heteropsylla cubana
19 reactions and 15 genes.
The model assigns no subsystems; reactions are grouped by the KEGG pathway of their KEGG reaction, so a group may be only a fragment of its pathway. Arrows are two-way because the pipeline did not curate directions.

1. D-glycero-beta-D-manno-heptose-7-phosphate aldose-ketose-isomerase (MNXR4759_i), EC 5.3.1.28
   sedoheptulose 7-phosphate(2-) ⇌ D-glycero-beta-D-manno-heptose 7-phosphate  (intracellular)
   Genes: A35E_00471

2. ATP:D-glycero-beta-D-manno-heptose 7-phosphate 1-phosphotransferase (MNXR2785_i), EC 2.7.1.167
   H(+) + D-glycero-beta-D-manno-heptose 1,7-bisphosphate + ADP ⇌ D-glycero-beta-D-manno-heptose 7-phosphate + ATP  (intracellular)
   Genes: A35E_00176

3. D-glycero-beta-D-manno-heptose 1,7-bisphosphate 7-phosphohydrolase (MNXR2786_i), EC 3.1.3.82
   D-glycero-beta-D-manno-heptose 1,7-bisphosphate + H2O ⇌ D-glycero-beta-D-manno-heptose 1-phosphate + phosphate  (intracellular)
   Genes: A35E_00495

4. ATP:D-glycero-beta-D-manno-heptose 1-phosphate adenylyltransferase (MNXR55602_i), EC 2.7.7.70
   H(+) + D-glycero-beta-D-manno-heptose 1-phosphate + ATP ⇌ diphosphate(3-) + ADP-D-glycero-D-manno-heptose(2-)  (intracellular)
   Genes: A35E_00176

5. ADP-D-glycero-D-manno-heptose 6-epimerase (MNXR55011_i), EC 5.1.3.20
   ADP-D-glycero-D-manno-heptose(2-) ⇌ ADP-L-glycero-beta-D-manno-heptose  (intracellular)
   Genes: A35E_00104

6. CTP:3-deoxy-D-manno-octulosonate cytidylyltransferase (MNXR3174_i), EC 2.7.7.38
   H(+) + diphosphate(3-) + CMP-3-deoxy-D-manno-octulosonate ⇌ CTP(3-) + 3-deoxy-D-manno-octulosonate  (intracellular)
   Genes: A35E_00117

7. 3-Deoxy-D-manno-octulosonate-8-phosphate 8-phosphohydrolase (MNXR3175_i), EC 3.1.3.45
   phosphate + 3-deoxy-D-manno-octulosonate ⇌ 8-phosphonato-3-deoxy-D-manno-oct-2-ulosonate(3-) + H2O  (intracellular)
   Genes: A35E_00198

8. phosphoenolpyruvate:D-arabinose-5-phosphate C-(1-carboxyvinyl)transferase (phosphate-hydrolysing, 2-carboxy-2-oxoethyl-forming) (MNXR3176_i), EC 2.5.1.55, 4.1.2.16
   D-arabinose 5-phosphate + H2O + phosphoenolpyruvate ⇌ 8-phosphonato-3-deoxy-D-manno-oct-2-ulosonate(3-) + phosphate  (intracellular)
   Genes: A35E_00075

9. R05146 (MNXR37169_i), EC 2.3.1.-
   (KDO)2-(lauroyl)-lipid IVA + holo-[acyl-carrier protein] ⇌ a dodecanoyl-[acp] + (KDO)2-lipid IVA  (intracellular)
   Genes: A35E_00174

10. CMP-3-deoxy-D-manno-oct-2-ulosonate:(KDO)-lipid IVA 3-deoxy-D-manno-oct-2-ulosonate transferase (MNXR3620_i), EC 2.4.99.13
   H(+) + CMP + (KDO)2-lipid IVA ⇌ (KDO)-lipid IVA + CMP-3-deoxy-D-manno-octulosonate  (intracellular)
   Genes: A35E_00195

11. CMP-3-deoxy-D-manno-oct-2-ulosonate:lipid IVA 3-deoxy-D-manno-oct-2-ulosonate transferase (MNXR3619_i), EC 2.4.99.12
   H(+) + (KDO)-lipid IVA + CMP ⇌ lipid IVA(4-) + CMP-3-deoxy-D-manno-octulosonate  (intracellular)
   Genes: A35E_00195

12. ATP:2,3,2',3'-tetrakis(3-hydroxytetradecanoyl)-D-glucosaminyl-beta-D-1,6-glucosaminyl-alpha-phosphate 4-O'-phosphotransferase (MNXR5010_i), EC 2.7.1.130
   H(+) + lipid IVA(4-) + ADP ⇌ lipid A disaccharide + ATP  (intracellular)
   Genes: A35E_00553

13. UDP-2,3-bis(3-hydroxytetradecanoyl)glucosamine:2,3-bis-(3-hydroxytetradecanoyl)-alpha-D-glucosaminyl-1-phosphate 2,3-bis(3-hydroxytetradecanoyl)-glucosaminyltransferase (MNXR55674_i), EC 2.4.1.182
   H(+) + lipid A disaccharide + UDP ⇌ UDP-2,3-bis(3-hydroxytetradecanoyl)-D-glucosamine(2-) + lipid X(2-)  (intracellular)
   Genes: A35E_00509

14. UDP-2,3-bis[(3R)-3-hydroxymyristoyl]-alpha-D-glucosamine 2,3-bis[(3R)-3-hydroxymyristoyl]-beta-D-glucosaminyl 1-phosphate phosphohydrolase (MNXR5314_i), EC 3.6.1.54
   2 H(+) + lipid X(2-) + UMP(2-) ⇌ UDP-2,3-bis(3-hydroxytetradecanoyl)-D-glucosamine(2-) + H2O  (intracellular)
   Genes: A35E_00451

15. (3R)-3-hydroxymyristoyl-[acyl-carrier protein]:UDP-3-O-[(3R)-3-hydroxymyristoyl]-alpha-D-glucosamine N-acetyltransferase (MNXR36061_i), EC 2.3.1.191
   UDP-2,3-bis(3-hydroxytetradecanoyl)-D-glucosamine(2-) + holo-[acyl-carrier protein] ⇌ (3R)-3-Hydroxytetradecanoyl-[acyl-carrier protein] + UDP-3-O-[(3R)-3-hydroxytetradecanoyl]-D-glucosamine(1-)  (intracellular)
   Genes: A35E_00506

16. (R)-3-Hydroxytetradecanoly-[acyl-carrier-protein]:UDP-N-acetyl-glucosamine 3-O-(3-hydroxytetradecanoyl)transferase (MNXR36064_i), EC 2.3.1.129
   UDP-3-O-[(3R)-3-hydroxytetradecanoyl]-N-acetyl-alpha-D-glucosamine + holo-[acyl-carrier protein] ⇌ (3R)-3-Hydroxytetradecanoyl-[acyl-carrier protein] + UDP-N-acetyl-alpha-D-glucosamine(2-)  (intracellular)
   Genes: A35E_00508

17. UDP-3-O-[(3R)-3-hydroxymyristoyl]-N-acetylglucosamine amidohydrolase (MNXR56025_i), EC 3.5.1.108
   H2O + UDP-3-O-[(3R)-3-hydroxytetradecanoyl]-N-acetyl-alpha-D-glucosamine ⇌ UDP-3-O-[(3R)-3-hydroxytetradecanoyl]-D-glucosamine(1-) + acetate  (intracellular)
   Genes: A35E_00389

18. D-glycero-alpha-D-manno-heptose 1,7-bisphosphate 7-phosphohydrolase (MNXR9056_i), EC 3.1.3.83
   H2O + D-glycero-alpha-D-manno-heptose 1,7-bisphosphate ⇌ D-glycero-alpha-D-manno-heptose 1-phosphate + phosphate  (intracellular)
   Genes: A35E_00495

19. D-glycero-alpha-D-manno-heptose 7-phosphate aldose-ketose-isomerase (MNXR19003_i), EC 5.3.1.28
   sedoheptulose 7-phosphate(2-) ⇌ D-glycero-alpha-D-manno-heptose 7-phosphate  (intracellular)
   Genes: A35E_00471

Genes: A35E_00117, A35E_00198, A35E_00553, A35E_00509, A35E_00471, A35E_00495, A35E_00176, A35E_00174, A35E_00195, A35E_00104, A35E_00451, A35E_00075, A35E_00506, A35E_00389, A35E_00508